One subsystem of AGORA2 Escherichia coli B093, a genome-scale metabolic model of Escherichia coli B093, version 2.01: 20 reactions and 30 genes.

- L-aspartate + H2O + O2 -> Hydrogen peroxide + Ammonium + Oxaloacetate in the cytosol. L-aspartate oxidase (EC 1.4.3.16), encoded by WP_001094494.1 or ESNG_RS10430.
- L-aspartate + Fumarate -> H+ + Iminoaspartate + Succinate in the cytosol. L-aspartate oxidase (EC 1.4.3.16), no gene assigned.
- Dihydroxyacetone phosphate + Iminoaspartate -> 2 H2O + phosphate + quinolinate(2-) in the cytosol. quinolinate synthase (EC 4.1.99.-), encoded by 550674.3.650.peg.
- 2 H+ + 5-Phospho-alpha-D-ribose 1-diphosphate + quinolinate(2-) -> CO2 + Nicotinate D-ribonucleotide + Diphosphate in the cytosol. Nicotinate-Nucleotide Diphosphorylase (Carboxylating) (EC 2.4.2.19), encoded by 550674.3.4065.peg.
- ATP + H+ + Nicotinate D-ribonucleotide -> Deamino-NAD+ + Diphosphate in the cytosol. Nicotinate-Nucleotide Adenylyltransferase (EC 2.7.7.1, 2.7.7.18), encoded by 550674.3.536.peg.
- ATP + Deamino-NAD+ + Ammonium -> AMP + H+ + NAD+ + Diphosphate in the cytosol. NAD synthase (nh3) (EC 6.3.1.5, 6.3.5.1), encoded by 550674.3.1688.peg.
- ATP + Deamino-NAD+ + L-glutamine + H2O -> AMP + L-glutamate + H+ + NAD+ + Diphosphate in the cytosol. NAD Synthase (Glutamine-Hydrolysing) (EC 6.3.5.1), encoded by WP_000970176.1.
- 5,6-Dimethylbenzimidazole + Nicotinate D-ribonucleotide -> N1-(5-Phospho-alpha-D-ribosyl)-5,6-dimethylbenzimidazole + H+ + Nicotinate in the cytosol. Nicotinate-nucleotide dimethylbenzimidazole phosphoribosyltransferase (EC 2.4.2.21), encoded by WP_001193830.1 or ESNG_RS13605.
- H+ + Nicotinate + 5-Phospho-alpha-D-ribose 1-diphosphate -> Nicotinate D-ribonucleotide + Diphosphate in the cytosol. NAPRTase (EC 2.4.2.11), encoded by WP_001330062.1 or ESNG_RS16530.
- H2O + Nicotinate D-ribonucleotide -> Nicotinate D-ribonucleoside + phosphate in the cytosol. Nicotinate D-Ribonucleotide Phosphohydrolase (EC 3.1.3.-, 3.1.3.5), encoded by ESNG_RS07715 or ESNG_RS02860 or ESNG_RS08055 or ESNG_RS07720.
- H+ + Nicotinate + alpha-D-Ribose 1-phosphate <-> Nicotinate D-ribonucleoside + phosphate in the cytosol. nucleotide phosphatase (EC 2.4.2.1), encoded by ESNG_RS18425 or (WP_000224879.1 or WP_000283878.1).
- L-aspartate + O2 -> Hydrogen peroxide + H+ + Iminoaspartate in the cytosol. L-aspartate oxidase (EC 1.4.3.16), encoded by 550674.3.2822.peg.
- ATP + NAD+ -> ADP + H+ + NADP+ in the cytosol. NAD Kinase (EC 2.7.1.23), encoded by ESNG_RS20335.
- dTTP + NAD+ -> dTDP + H+ + NADP+ in the cytosol. NAD kinase (dTTP) (EC 2.7.1.23), encoded by ESNG_RS20335.
- H2O + NADP+ -> NAD+ + phosphate in the cytosol. NADP phosphatase (EC 3.1.3.-, 3.1.3.1, 3.1.3.2), encoded by WP_001361495.1.
- ATP + H+ + NMN -> NAD+ + Diphosphate in the cytosol. nicotinamide-nucleotide adenylyltransferase (EC 2.7.7.1, 2.7.7.18), encoded by ESNG_RS18455 or ESNG_RS21280.
- ADP + H+ + NMN -> ATP + N-Ribosylnicotinamide in the cytosol. NMN phosphatase (EC 3.1.3.2), encoded by ESNG_RS18455 or ESNG_RS18630.
- phosphate + N-Ribosylnicotinamide <-> H+ + Nicotinamide + alpha-D-Ribose 1-phosphate in the cytosol. Purine-Nucleoside Phosphorylase (EC 2.4.2.-, 2.4.2.1), encoded by ESNG_RS18425 or (WP_000283878.1 or WP_000224879.1).
- H2O + Nicotinamide -> Nicotinate + Ammonium in the cytosol. nicotinamidase (EC 3.5.1.19), encoded by ESNG_RS15905.
- NAD+ + NADPH <-> NADH + NADP+ in the cytosol. NAD(P) transhydrogenase (B-specific) (EC 1.6.1.1), encoded by (WP_001120806.1 or ESNG_RS02975) or ESNG_RS04685 or (ESNG_RS04690 or WP_000014031.1).

Genes: WP_001094494.1, ESNG_RS10430, 550674.3.2822.peg, ESNG_RS20335, WP_001361495.1, 550674.3.1688.peg, WP_000970176.1, WP_001330062.1, ESNG_RS16530, ESNG_RS18455, ESNG_RS21280, ESNG_RS18630, ESNG_RS15905, 550674.3.536.peg, WP_001193830.1, ESNG_RS13605, 550674.3.4065.peg, ESNG_RS18425, WP_000224879.1, WP_000283878.1, ESNG_RS07715, ESNG_RS02860, ESNG_RS08055, ESNG_RS07720, 550674.3.650.peg, WP_001120806.1, ESNG_RS02975, ESNG_RS04685, ESNG_RS04690, WP_000014031.1

Subsystem: NAD metabolism